Model Exported from COBRA Toolbox (CarolinSchulte/bacteroid-metabolism): Histidine metabolism
Organism: an organism or community that the file does not name
11 reactions and 12 genes.

1. ribose-phosphate pyrophosphokinase (rxn00770), EC 2.7.6.1
   ATP + ribose-5-phosphate <-> AMP + H+ + PRPP  (cytosol_0)
   Genes: RL_RS17860
   Note: Prs detected in bacteroid proteome; gene essential for growth on minimal media with succinate according to Wheatley et al. 2017

2. ATP phosphoribosyltransferase (rxn00789), EC 2.4.2.17
   ATP + PRPP -> PPi + Phosphoribosyl-ATP  (cytosol_0)
   Genes: RL_RS04600 and RL_RS04595
   Note: Insertions in both genes cause growth defects on minimal media according to Wheatley et al. 2017

3. phosphoribosyl-ATP pyrophosphatase (rxn02834), EC 3.6.1.31
   H2O + Phosphoribosyl-ATP -> PPi + H+ + Phosphoribosyl-AMP  (cytosol_0)
   Genes: RL_RS00205
   Note: HisE detected in bacteroid proteome; insertions cause growth defects on minimal media according to Wheatley et al. 2017

4. phosphoribosyl-AMP cyclohydrolase (rxn02835), EC 3.5.4.19
   H2O + Phosphoribosyl-AMP <-> phosphoribosylformiminoaicar-phosphate  (cytosol_0)
   Genes: RL_RS13050
   Note: HisI detected in bacteroid proteome, gene 4-fold up-regulated; insertions cause growth defects on minimal media according to Wheatley et al. 2017

5. phosphoribosylformimino-5-aminoimidazole carboxamide ribotide isomerase (rxn03175), EC 5.3.1.16
   phosphoribosylformiminoaicar-phosphate <-> phosphoribulosylformimino-AICAR-phosphate  (cytosol_0)
   Genes: RL_RS00215
   Note: HisA detected in bacteroid proteome; gene essential for growth on minimal media according to Wheatley et al. 2017

6. imidazole glycerol phosphate (rxn03135), EC 4.1.3.-
   L-Glutamine + phosphoribulosylformimino-AICAR-phosphate -> L-Glutamate + H+ + D-erythro-imidazol-glycerol-phosphate + AICAR  (cytosol_0)
   Genes: RL_RS00230 and RL_RS00210
   Note: Both proteins detected in bacteroid proteome; genes essential for growth on minimal media according to Wheatley et al. 2017

7. histidinol-phosphate aminotransferase (rxn02320), EC 2.6.1.9
   2-Oxoglutarate + L-histidinol-phosphate <-> L-Glutamate + imidazole acetol-phosphate  (cytosol_0)
   Genes: RL_RS22370
   Note: HisC1 detected in bacteroid proteome; insertions cause growth defects on minimal media according to Wheatley et al. 2017; RL_RS07695 and RL_RS23840 also annotated with this function, but only disruption of RL_RS22370 seems to be detrimental according to gene essentiality data

8. imidazoleglycerol-phosphate dehydratase (rxn02473), EC 4.2.1.19
   D-erythro-imidazol-glycerol-phosphate -> H2O + imidazole acetol-phosphate  (cytosol_0)
   Genes: RL_RS00240
   Note: HisB detected in bacteroid proteome; gene essential for growth on minimal media according to Wheatley et al. 2017

9. L-Histidinol-phosphate phosphohydrolase (rxn02160), EC 3.1.3.15
   H2O + L-histidinol-phosphate -> Phosphate + L-Histidinol  (cytosol_0)
   Genes: RL_RS21110
   Note: HisN detected in bacteroid proteome; insertions cause growth defects on minimal media according to Wheatley et al. 2017

10. histidinol dehydrogenase (rxn02159), EC 1.1.1.23
   NAD + L-Histidinol <-> NADH + H+ + L-Histidinal  (cytosol_0)
   Genes: RL_RS03225
   Note: HisD1 detected in bacteroid proteome; gene essential for growth on minimal media according to Wheatley et al. 2017

11. histidinal dehydrogenase (rxn00863), EC 1.1.1.23
   H2O + NAD + L-Histidinal -> NADH + 2 H+ + L-Histidine  (cytosol_0)
   Genes: RL_RS03225
   Note: HisD1 detected in bacteroid proteome; gene essential for growth on minimal media according to Wheatley et al. 2017

Genes: RL_RS17860, RL_RS04600, RL_RS04595, RL_RS00205, RL_RS13050, RL_RS00215, RL_RS00230, RL_RS00210, RL_RS00240, RL_RS22370, RL_RS21110, RL_RS03225